Alternate Carbon Metabolism in Lactobacillus pasteurii DSM 23907 = CRBIP 24.76
Subsystem of Lactobacillus pasteurii DSM 23907 CRBIP 24 76 (ModelSEED/AGORA2_models), a genome-scale metabolic model of Lactobacillus pasteurii DSM 23907 = CRBIP 24.76. It holds 34 reactions and 38 genes.
The model file names no subsystems; reactions are grouped by the subsystem or pathway that their identifiers have in BiGG, VMH, KEGG or MetaCyc, so a group may be only a fragment of its pathway.

1. Arbutin 6-phosphate glucohydrolase, EC 3.2.1.86
   Arbutin 6-phosphate + H2O → D-Glucose 6-phosphate + Hydroquinone  (cytoplasm)
   Genes: FC52_RS07585 or FC52_RS03115 or FC52_RS06180 or FC52_RS05610 or FC52_RS05980 or FC52_RS07130 or FC52_RS01730 or FC52_RS07950 or FC52_RS05720

2. Phosphoglucomutase, EC 5.4.2.2, 5.4.2.5, 5.4.2.8
   D-Glucose 1-phosphate ⇌ D-Glucose 6-phosphate  (cytoplasm)

3. adenosine hydrolase, EC 3.2.2.8
   Adenosine + H2O → Adenine + D-ribose  (cytoplasm)
   Genes: FC52_RS02895 or FC52_RS01735

4. Ribokinase, EC 2.7.1.15
   ATP + D-ribose → ADP + H+ + alpha-D-Ribose 5-phosphate  (cytoplasm)
   Genes: FC52_RS03805 or FC52_RS02905

5. Phosphopentomutase, EC 5.4.2.-, 5.4.2.2, 5.4.2.7
   alpha-D-Ribose 1-phosphate ⇌ alpha-D-Ribose 5-phosphate  (cytoplasm)
   Genes: FC52_RS08010

6. N-Acetylglucosamine-6-Phosphate Deacetylase, EC 3.5.1.25
   N-acetyl-D-glucosamine 6-phosphate(2-) + H2O → Acetate + D-Glucosamine 6-phosphate  (cytoplasm)
   Genes: FC52_RS06805 or FC52_RS05845

7. Glucosamine-6-Phosphate Deaminase, EC 3.5.99.6
   D-Glucosamine 6-phosphate + H2O → D-Fructose 6-phosphate + Ammonium  (cytoplasm)
   Genes: FC52_RS08245

8. mannitol-1-phosphate 5-dehydrogenase, EC 1.1.1.17
   D-Mannitol 1-phosphate + NAD+ ⇌ D-Fructose 6-phosphate + H+ + NADH  (cytoplasm)
   Genes: FC52_RS02325

9. Mannose-6-Phosphate Isomerase, EC 5.3.1.8
   D-Mannose 6-phosphate ⇌ D-Fructose 6-phosphate  (cytoplasm)
   Genes: FC52_RS02225

10. alcohol dehydrogenase (glycerol), EC 1.1.1.1
   D-Glyceraldehyde + H+ + NADH ⇌ Glycerol + NAD+  (cytoplasm)
   Genes: FC52_RS08060 or FC52_RS07175

11. Glycerol Kinase, EC 2.7.1.30
   ATP + Glycerol → ADP + Glycerol 3-phosphate + H+  (cytoplasm)
   Genes: FC52_RS04810

12. glycerol-3-phosphate dehydrogenase (NADP), EC 1.1.1.94
   Glycerol 3-phosphate + NADP+ → Dihydroxyacetone phosphate + H+ + NADPH  (cytoplasm)
   Genes: FC52_RS02535

13. Tagatose-bisphosphate aldolase, EC 4.1.2.40
   D-Tagatose 1,6-biphosphate ⇌ Dihydroxyacetone phosphate + Glyceraldehyde 3-phosphate  (cytoplasm)
   Genes: FC52_RS05870

14. N-Acetyl-D-Mannosamine Kinase, EC 2.7.1.60
   N-acetyl-D-mannosamine + ATP → N-acetyl-D-mannosamine 6-phosphate(2-) + ADP + H+  (cytoplasm)
   Genes: FC52_RS05780

15. 6-phospho-beta-glucosidase, EC 3.2.1.86
   6-Phospho-beta-D-glucosyl-(1,4)-D-glucose + H2O → D-Glucose 6-phosphate + D-glucose  (cytoplasm)
   Genes: FC52_RS05610 or FC52_RS07130 or FC52_RS05980 or FC52_RS07585 or FC52_RS03115 or FC52_RS06180 or FC52_RS01730 or FC52_RS07950 or FC52_RS05720

16. 2-dehydro-3-deoxygluconokinase, EC 2.7.1.178, 2.7.1.45
   2-Dehydro-3-deoxy-D-gluconate + ATP → 2-Dehydro-3-deoxy-D-gluconate 6-phosphate + ADP + H+  (cytoplasm)
   Genes: FC52_RS05905

17. Deoxyribokinase, EC 2.7.1.15
   ATP + 2-deoxy-D-ribose → 2-deoxy-D-ribose 5-phosphate(2-) + ADP + H+  (cytoplasm)
   Genes: FC52_RS03805 or FC52_RS02905

18. beta-fructofuranosidase, EC 3.2.1.26
   H2O + Sucrose 6-phosphate → D-Fructose + D-Glucose 6-phosphate  (cytoplasm)
   Genes: FC52_RS05075

19. Hexokinase (D-Fructose:ATP), EC 2.7.1.1, 2.7.1.4
   ATP + D-Fructose → ADP + D-Fructose 6-phosphate + H+  (cytoplasm)

20. fructose-1-phosphate kinase, EC 2.7.1.56
   ATP + D-Fructose 1-phosphate → ADP + D-Fructose 1,6-bisphosphate + H+  (cytoplasm)
   Genes: unknown gene and FC52_RS05090

21. gluconokinase, EC 2.7.1.12
   ATP + D-gluconate → 6-Phospho-D-gluconate + ADP + H+  (cytoplasm)
   Genes: FC52_RS06255

22. Hexokinase (D-Mannose:ATP), EC 2.7.1.1, 2.7.1.7
   ATP + D-Mannose → ADP + H+ + D-Mannose 6-phosphate  (cytoplasm)

23. b-galactosidase, EC 3.2.1.23
   H2O + Lactose → D-Galactose + D-glucose  (cytoplasm)
   Genes: FC52_RS06040 or FC52_RS06055 or FC52_RS06035

24. Maltodextrin glucosidase (maltoheptaose), EC 3.2.1.1
   H2O + maltoheptaose → D-glucose + Maltohexaose  (cytoplasm)
   Genes: FC52_RS04825

25. Maltodextrin glucosidase (maltohexaose), EC 3.2.1.1
   H2O + Maltohexaose → D-glucose + maltopentaose  (cytoplasm)
   Genes: FC52_RS04825

26. Maltodextrin glucosidase (maltopentaose), EC 3.2.1.1
   H2O + maltopentaose → D-glucose + Maltotetraose  (cytoplasm)
   Genes: FC52_RS04825

27. Maltodextrin glucosidase (maltotetraose), EC 3.2.1.1
   H2O + Maltotetraose → D-glucose + maltotriose  (cytoplasm)
   Genes: FC52_RS04825

28. Maltodextrin Glucosidase (Maltotriose), EC 3.2.1.20
   H2O + maltotriose → D-glucose + Maltose  (cytoplasm)
   Genes: FC52_RS04825

29. Phosphofructokinase, EC 2.7.1.11
   ATP + D-Tagatose 6-phosphate → ADP + H+ + D-Tagatose 1,6-biphosphate  (cytoplasm)
   Genes: (FC52_RS05090 and unknown gene) or FC52_RS01630

30. Phosphate acetyltransferase, EC 2.3.1.8
   phosphate + Propanoyl-CoA → CoA + Propanoyl phosphate  (cytoplasm)
   Genes: FC52_RS02400

31. Propionate kinase, EC 2.7.2.1
   ADP + Propanoyl phosphate ⇌ ATP + Propionate  (cytoplasm)
   Genes: FC52_RS02240

32. sucrose hydrolyzing enzyme, EC 3.2.1.26
   H2O + Sucrose → D-Fructose + D-glucose  (cytoplasm)
   Genes: FC52_RS04825

33. UDPglucose 4-Epimerase, EC 5.1.3.2
   UDPglucose ⇌ UDP-D-galactose(2-)  (cytoplasm)
   Genes: FC52_RS08045 or FC52_RS06030

34. UDPglucose-Hexose-1-Phosphate Uridylyltransferase, EC 2.7.7.12
   D-galactopyranose 1-phosphate + UDPglucose ⇌ D-Glucose 1-phosphate + UDP-D-galactose(2-)  (cytoplasm)